Pathway: Arginine and proline metabolism - Pseudoalteromonas sp. CF6-2
KEGG pathway pscf00330
Organism: Pseudoalteromonas sp. CF6-2 (Prokaryotes > Bacteria > other Gammaproteobacteria > Pseudoalteromonas)
Genes are placed on KEGG's reference pathway by orthology. The organism may not use every step.
Only part of this genome's gene assignments is listed here.
Class: Metabolism > Amino acid metabolism

Proline biosynthesis, glutamate => proline (module M00015, complete in this genome):
Step 1: L-Glutamate => L-Glutamyl 5-phosphate. ATP + L-Glutamate <=> ADP + L-Glutamyl 5-phosphate (R00239, EC 2.7.2.11). Catalysed by glutamate 5-kinase: proB (L3Q70_01265), proB (L3Q70_12795).
Step 2: L-Glutamyl 5-phosphate => L-Glutamate 5-semialdehyde. Reaction R03313.
Step 3: L-Glutamate 5-semialdehyde <=> (S)-1-Pyrroline-5-carboxylate. L-Glutamate 5-semialdehyde <=> (S)-1-Pyrroline-5-carboxylate + H2O (R03314). Non-enzymatic.
Step 4: (S)-1-Pyrroline-5-carboxylate <=> L-Proline. L-Proline + NADP+ <=> (S)-1-Pyrroline-5-carboxylate + NADPH + H+ (R01251, EC 1.5.1.2). Catalysed by pyrroline-5-carboxylate reductase: proC (L3Q70_03185).

Proline degradation, proline => glutamate (module M00970, complete in this genome):
Step 1: L-Proline => (S)-1-Pyrroline-5-carboxylate. L-Proline + Quinone <=> (S)-1-Pyrroline-5-carboxylate + Hydroquinone (R01253, EC 1.5.5.2). Catalysed by RHH-type transcriptional regulator, proline utilization regulon repressor / proline dehydrogenase / delta 1-pyrroline-5-carboxylate dehydrogenase: putA (L3Q70_13220).
Step 2: (S)-1-Pyrroline-5-carboxylate <=> L-Glutamate 5-semialdehyde. L-Glutamate 5-semialdehyde <=> (S)-1-Pyrroline-5-carboxylate + H2O (R03314). Non-enzymatic.
Step 3: L-Glutamate 5-semialdehyde => L-Glutamate. L-Glutamate 5-semialdehyde + NADP+ + H2O <=> L-Glutamate + NADPH + H+ (R13148, EC 1.2.1.88). Catalysed by RHH-type transcriptional regulator, proline utilization regulon repressor / proline dehydrogenase / delta 1-pyrroline-5-carboxylate dehydrogenase: putA.

Arginine succinyltransferase pathway, arginine => glutamate (module M00879, partly present):
Step 1: L-Arginine => N2-Succinyl-L-arginine. Succinyl-CoA + L-Arginine <=> CoA + N2-Succinyl-L-arginine (R00832, EC 2.3.1.109). Catalysed by arginine N-succinyltransferase: astA (L3Q70_01120), astA (L3Q70_18845).
Step 2: N2-Succinyl-L-arginine => N2-Succinyl-L-ornithine. N2-Succinyl-L-arginine + 2 H2O <=> N2-Succinyl-L-ornithine + CO2 + 2 Ammonia (R04189, EC 3.5.3.23). Catalysed by succinylarginine dihydrolase: astB (L3Q70_19865).
Step 3: N2-Succinyl-L-ornithine => N-Succinyl-L-glutamate 5-semialdehyde. Reaction R04217.
Step 4: N-Succinyl-L-glutamate 5-semialdehyde => N-Succinyl-L-glutamate. N-Succinyl-L-glutamate 5-semialdehyde + NAD+ + H2O <=> N-Succinyl-L-glutamate + NADH + H+ (R05049, EC 1.2.1.71). Catalysed by succinylglutamic semialdehyde dehydrogenase: astD (L3Q70_01125), astD (L3Q70_18850).
Step 5: N-Succinyl-L-glutamate => L-Glutamate. N-Succinyl-L-glutamate + H2O <=> L-Glutamate + Succinate (R00411, EC 3.5.1.96). Catalysed by succinylglutamate desuccinylase: astE (L3Q70_08695).

Polyamine biosynthesis, arginine => agmatine => putrescine => spermidine (module M00133, partly present):
Step 1: L-Arginine => Agmatine. L-Arginine <=> Agmatine + CO2 (R00566, EC 4.1.1.19). Catalysed by arginine decarboxylase: speA (L3Q70_06350), speA (L3Q70_15460).
Step 2: Agmatine => Putrescine. Reaction R01157.
Step 3: New starting compound: S-Adenosyl-L-methionine => S-Adenosylmethioninamine. S-Adenosyl-L-methionine + H+ <=> S-Adenosylmethioninamine + CO2 (R00178, EC 4.1.1.50). Catalysed by S-adenosylmethionine decarboxylase: speD (L3Q70_01140).
Step 4: S-Adenosylmethioninamine + Putrescine => Spermidine. Reaction R01920.

Further reactions:
  (S)-1-Pyrroline-5-carboxylate <=> L-Proline. L-Proline + NAD+ <=> (S)-1-Pyrroline-5-carboxylate + NADH + H+ (R01248, EC 1.5.1.2). Catalysed by pyrroline-5-carboxylate reductase: proC.
  L-Glutamate 5-semialdehyde => L-Glutamate. L-Glutamate 5-semialdehyde + NAD+ + H2O <=> L-Glutamate + NADH + H+ (R00245, EC 1.2.1.88). Catalysed by RHH-type transcriptional regulator, proline utilization regulon repressor / proline dehydrogenase / delta 1-pyrroline-5-carboxylate dehydrogenase: putA.
  (S)-1-Pyrroline-5-carboxylate => L-Glutamate. (S)-1-Pyrroline-5-carboxylate + NAD+ + 2 H2O <=> L-Glutamate + NADH + H+ (R00707, EC 1.2.1.88). Catalysed by RHH-type transcriptional regulator, proline utilization regulon repressor / proline dehydrogenase / delta 1-pyrroline-5-carboxylate dehydrogenase: putA.
  L-1-Pyrroline-3-hydroxy-5-carboxylate => Hydroxyproline. Hydroxyproline + NAD+ <=> L-1-Pyrroline-3-hydroxy-5-carboxylate + NADH + H+ (R03291, EC 1.5.1.2). Catalysed by pyrroline-5-carboxylate reductase: proC.
  L-1-Pyrroline-3-hydroxy-5-carboxylate => Hydroxyproline. Hydroxyproline + NADP+ <=> L-1-Pyrroline-3-hydroxy-5-carboxylate + NADPH + H+ (R03293, EC 1.5.1.2). Catalysed by pyrroline-5-carboxylate reductase: proC.
  L-4-Hydroxyglutamate semialdehyde => L-erythro-4-Hydroxyglutamate. L-erythro-4-Hydroxyglutamate + NADH + H+ <=> L-4-Hydroxyglutamate semialdehyde + NAD+ + H2O (R05051, EC 1.2.1.88). Catalysed by RHH-type transcriptional regulator, proline utilization regulon repressor / proline dehydrogenase / delta 1-pyrroline-5-carboxylate dehydrogenase: putA.
  L-erythro-4-Hydroxyglutamate => (4R)-4-Hydroxy-2-oxoglutarate. D-Aspartate + (4R)-4-Hydroxy-2-oxoglutarate <=> Oxaloacetate + L-erythro-4-Hydroxyglutamate (R05053, EC 2.6.1.21). Catalysed by D-alanine transaminase: L3Q70_17040.
  L-1-Pyrroline-3-hydroxy-5-carboxylate => L-erythro-4-Hydroxyglutamate. L-1-Pyrroline-3-hydroxy-5-carboxylate + NAD+ + 2 H2O <=> L-erythro-4-Hydroxyglutamate + NADH + H+ (R04444, EC 1.2.1.88). Catalysed by RHH-type transcriptional regulator, proline utilization regulon repressor / proline dehydrogenase / delta 1-pyrroline-5-carboxylate dehydrogenase: putA.
  L-1-Pyrroline-3-hydroxy-5-carboxylate => L-erythro-4-Hydroxyglutamate. L-1-Pyrroline-3-hydroxy-5-carboxylate + NADP+ + 2 H2O <=> L-erythro-4-Hydroxyglutamate + NADPH + H+ (R04445, EC 1.2.1.88). Catalysed by RHH-type transcriptional regulator, proline utilization regulon repressor / proline dehydrogenase / delta 1-pyrroline-5-carboxylate dehydrogenase: putA.

Modules complete in this genome:
  Proline biosynthesis, glutamate => proline (M00015)
  Proline degradation, proline => glutamate (M00970)
